BiGGr 562_30433: Glycolysis / Gluconeogenesis
Organism: Escherichia coli (genome 562.30433)
18 reactions and 32 genes.
The model file names no subsystems; reactions are grouped by the subsystem or pathway that their identifiers have in BiGG, VMH, KEGG or MetaCyc, so a group may be only a fragment of its pathway.

reaction | equation | compartment | EC | gene rule | PMID
Glucose-1-phosphatase | D-glucopyranose 1-phosphate(2-) + H2O → D-glucopyranose + phosphate | cytosol | 3.1.3.10 | MEKAAHDD_02837 or MEKAAHDD_04586 or MEKAAHDD_04391 | -
hexokinase (D-glucose:ATP) | ATP(4-) + D-glucopyranose → ADP(3-) + D-glucopyranose 6-phosphate(2-) + hydron | cytosol | 2.7.1.1, 2.7.1.2 | MEKAAHDD_02922 | -
pyruvate kinase | ADP(3-) + hydron + phosphonatoenolpyruvate → ATP(4-) + pyruvate | cytosol | 2.7.1.40 | MEKAAHDD_02285 or MEKAAHDD_02071 | -
glucose-1-phosphate adenylyltransferase | ATP(4-) + D-glucopyranose 1-phosphate(2-) + hydron → ADP alpha-D-glucoside(2-) + diphosphate(3-) | cytosol | 2.7.7.27 | MEKAAHDD_04105 | -
phosphoenolpyruvate synthase | ATP(4-) + H2O + pyruvate → adenosine 5'-monophosphate(2-) + 2 hydron + phosphonatoenolpyruvate + phosphate | cytosol | 2.7.9.2 | MEKAAHDD_02099 | -
glyceraldehyde-3-phosphate dehydrogenase | glyceraldehyde 3-phosphate(2-) + NAD(1-) + phosphate ⇌ 3-phosphonato-D-glyceroyl phosphate(4-) + hydron + NADH(2-) | cytosol | 1.2.1.12, 1.2.1.59 | MEKAAHDD_02206 or MEKAAHDD_01881 | -
phosphoglycerate kinase | 3-phosphonato-D-glycerate(3-) + ATP(4-) ⇌ 3-phosphonato-D-glyceroyl phosphate(4-) + ADP(3-) | cytosol | 2.7.2.3 | MEKAAHDD_03517 | -
enolase | 2-phosphonato-D-glycerate(3-) ⇌ H2O + phosphonatoenolpyruvate | cytosol | 4.2.1.11 | MEKAAHDD_03330 | -
phosphofructokinase | ATP(4-) + beta-D-fructofuranose 6-phosphate(2-) → ADP(3-) + beta-D-fructofuranose 1,6-bisphosphate(4-) + hydron | cytosol | 2.7.1.11 | MEKAAHDD_04624 or MEKAAHDD_02157 | -
fructose-bisphosphatase | beta-D-fructofuranose 1,6-bisphosphate(4-) + H2O → beta-D-fructofuranose 6-phosphate(2-) + phosphate | cytosol | 3.1.3.11 | MEKAAHDD_05018 or MEKAAHDD_04633 or MEKAAHDD_03526 or MEKAAHDD_04391 | -
glucose-6-phosphate isomerase | D-glucopyranose 6-phosphate(2-) ⇌ beta-D-fructofuranose 6-phosphate(2-) | cytosol | 5.3.1.9 | MEKAAHDD_04746 | -
fructose 6-phosphate aldolase | beta-D-fructofuranose 6-phosphate(2-) ⇌ dihydroxyacetone + glyceraldehyde 3-phosphate(2-) | cytosol | 4.1.2 | MEKAAHDD_00875 or MEKAAHDD_04658 | -
fructose-bisphosphate aldolase | beta-D-fructofuranose 1,6-bisphosphate(4-) ⇌ glycerone phosphate(2-) + glyceraldehyde 3-phosphate(2-) | cytosol | 4.1.2.13 | MEKAAHDD_03516 or MEKAAHDD_02612 | -
triose-phosphate isomerase | glycerone phosphate(2-) ⇌ glyceraldehyde 3-phosphate(2-) | cytosol | 5.3.1.1 | MEKAAHDD_04627 | -
pyruvate dehydrogenase | coenzyme A(4-) + NAD(1-) + pyruvate → acetyl-CoA(4-) + CO2 + NADH(2-) | cytosol | 1.2.1, 1.2.1.51, 1.2.4.1 | MEKAAHDD_00110 and MEKAAHDD_00111 and MEKAAHDD_00109 | -
glucose-6-phosphate phosphatase | D-glucopyranose 6-phosphate(2-) + H2O → D-glucopyranose + phosphate | cytosol | 3.1.3.58, 3.1.3.9 | MEKAAHDD_00872 or MEKAAHDD_04528 or MEKAAHDD_02837 | -
Glucose-1-phosphatase | D-glucopyranose 1-phosphate(2-) + H2O → D-glucopyranose + phosphate | periplasm | 3.1.3.10 | MEKAAHDD_01097 or MEKAAHDD_00411 | -
phosphoglycerate mutase | 2-phosphonato-D-glycerate(3-) ⇌ 3-phosphonato-D-glycerate(3-) | cytosol | 5.4.2.1, 5.4.2.11, 5.4.2.12 | MEKAAHDD_00775 or MEKAAHDD_04304 | -